# Non-homologous end-joining - Massilia sp. NR 4-1
KEGG pathway mnr03450
Organism: Massilia sp. NR 4-1 (Prokaryotes > Bacteria > Betaproteobacteria > Massilia)
Genes are placed on KEGG's reference pathway by orthology. The organism may not use every step.
Class: Genetic Information Processing > Replication and repair

Nonhomologous end joining (NHEJ) eliminates DNA double-strand breaks (DSBs) by direct ligation. NHEJ involves binding of the KU heterodimer to double-stranded DNA ends, recruitment of DNA-PKcs (MRX complex in yeast), processing of ends, and recruitment of the DNA ligase IV (LIG4)-XRCC4 complex, which brings about ligation. A recent study shows that bacteria accomplish NHEJ using just two proteins (Ku and DNA ligase), whereas eukaryotes require many factors. NHEJ repairs DSBs at all stages of the cell cycle, bringing about the ligation of two DNA DSBs without the need for sequence homology, and so is error-prone.

## Genes
  ACZ75_08300: DNA repair protein [K10979]
  ligD (ACZ75_08315): ATP-dependent DNA ligase [K01971; EC 6.5.1.1]
